Propanoate metabolism in Veillonella dispar
Subsystem of 39778.224 (emmamglass/PATHGENN), a genome-scale metabolic model of Veillonella dispar. It holds 8 reactions and 16 genes.
The model file names no subsystems; reactions are grouped by the subsystem or pathway that their identifiers have in BiGG, VMH, KEGG or MetaCyc, so a group may be only a fragment of its pathway.
The model names genes by KEGG entries, such as vdn:NCTC11831_01757. These are probably homologs, not this organism's own genes.

reaction | equation | compartment | EC | gene rule | PMID
Propane-1,2-Diol Hydro-Lyase | (2S)-propane-1,2-diol => Propanal + H2O | cytosol | 4.2.1.28 | vdn:NCTC11831_01757 or vdn:NCTC11831_01759 or gmc:GY4MC1_1862 or vdn:NCTC11831_01758 | -
Propane-1,3-diol:NAD+ 1-oxidoreductase | NADH + H+ + Propanal <=> Optal + NAD | cytosol | 1.1.1.1, 1.1.1.202 | yel:LC20_02023 or vdn:NCTC11831_01739 | -
Propane-1,2-diol:NAD+ oxidoreductase | 1,2-Propanediol + NAD <=> L-Lactaldehyde + NADH + H+ | cytosol | 1.1.1.77 | vdn:NCTC11831_01936 | -
ATP:propanoate phosphotransferase | Propionate + ATP <=> ADP + Propionyl phosphate | cytosol | 2.7.2.1, 2.7.2.15 | vdn:NCTC11831_00645 or achr:C2U31_11105 | -
PTAALT-RXN | Phosphate + Propionyl-CoA <=> Propionyl phosphate + CoA | cytosol | 2.3.1.-, 2.3.1.222, 2.3.1.8 | vdn:NCTC11831_01878 or vdn:NCTC11831_01744 or rtg:NCTC13098_06494 | -
R02528 | NADPH + H+ + 2-Oxopropanal <=> Acetol + NADP | cytosol | 1.1.1.- | vdn:NCTC11831_01812 | -
2-Hydroxybutyrate:NAD+ oxidoreductase | 2-Hydroxybutyrate + NAD <=> NADH + H+ + 2-Oxobutyrate | cytosol | 1.1.1.27 | vdn:NCTC11831_01442 | -
2-Oxobutanoate formate lyase | CoA + 2-Oxobutyrate <=> Formate + Propionyl-CoA | cytosol | 2.3.1.-, 2.3.1.54 | vdn:NCTC11831_00242 or vdn:NCTC11831_00241 | -